One subsystem of 796 (emmaatlls/git_repository_emma), a genome-scale metabolic model of an organism or community that the file does not name: 5 reactions and 6 genes.
The model file names no subsystems; reactions are grouped by the subsystem or pathway that their identifiers have in BiGG, VMH, KEGG or MetaCyc, so a group may be only a fragment of its pathway.

reaction | equation | compartment | EC | gene rule | PMID
Aldehyde dehydrogenase  formaldehyde  NAD | Formaldehyde + H2O + Nicotinamide adenine dinucleotide → Formate + 2 H+ + Nicotinamide adenine dinucleotide - reduced | cytosol | 1.2.1.46 | CPMLCC_01473 or CPMLCC_04248 | -
CYTBD2 | 2 H+ [cytosol] + Menaquinol 8 [cytosol] + 0.5 O2 [cytosol] → H2O [cytosol] + 2 H+ [extracellular space] + Menaquinone 8 [cytosol] | several | - | CPMLCC_00040 | -
Nitronate Monooxygenase | Ethanolamine + Reduced FMN + O2 → Acetaldehyde + FMN C17H19N4O9P + Nitrite + 6 H+ | cytosol | - | CPMLCC_03897 or CPMLCC_03944 | -
CMCBTFL | Carboxymycobactin T (R=8 carbon, final carbon is carboxyl group) [cytosol] + Iron (Fe3+) [extracellular space] → Iron(III) chelated carboxymycobactin T (R=8 carbon, final carbon is carboxyl group) [cytosol] | several | - | CPMLCC_01139 | -
CMCBTFU | Iron(III) chelated carboxymycobactin T (R=8 carbon, final carbon is carboxyl group) → Carboxymycobactin T (R=8 carbon, final carbon is carboxyl group) + Iron (Fe3+) + H+ | cytosol | - | CPMLCC_01139 | -

Subsystem: Redox Metabolism